# Metabolic pathways - Burkholderia cenocepacia H111 (part 5 of 11)
KEGG pathway bceo01100
Organism: Burkholderia cenocepacia H111 (Prokaryotes > Bacteria > Betaproteobacteria > Burkholderia)
Projected from a reference pathway through KEGG orthologs, so not all of it need apply to this organism.

GDP-6-deoxy-Tal biosynthesis, GDP-Man => GDP-6-deoxy-Tal (module M01019, complete in this genome)
(1) GDP-mannose <=> GDP-4-dehydro-6-deoxy-D-mannose. GDP-mannose <=> GDP-4-dehydro-6-deoxy-D-mannose + H2O (R00888, EC 4.2.1.47). Catalysed by GDPmannose 4,6-dehydratase: gca (I35_4923).
(2) GDP-4-dehydro-6-deoxy-D-mannose <=> GDP-6-deoxy-D-talose. GDP-6-deoxy-D-talose + NAD+ <=> GDP-4-dehydro-6-deoxy-D-mannose + NADH + H+ (R03396, EC 1.1.1.135). Catalysed by GDP-6-deoxy-D-talose 4-dehydrogenase: I35_4922. Alternatively: GDP-6-deoxy-D-talose + NADP+ <=> GDP-4-dehydro-6-deoxy-D-mannose + NADPH + H+ (R03398, EC 1.1.1.135). Catalysed by GDP-6-deoxy-D-talose 4-dehydrogenase: I35_4922.

Glutathione biosynthesis, glutamate => glutathione (module M00118, complete in this genome)
(1) L-Glutamate <=> gamma-L-Glutamyl-L-cysteine. ATP + L-Glutamate + L-Cysteine <=> ADP + Orthophosphate + gamma-L-Glutamyl-L-cysteine (R00894, EC 6.3.2.2). Catalysed by glutamate---cysteine ligase: gshA (I35_2934), I35_3226; glutamate---cysteine ligase / carboxylate-amine ligase: I35_0002.
(2) gamma-L-Glutamyl-L-cysteine <=> Glutathione. ATP + gamma-L-Glutamyl-L-cysteine + Glycine <=> ADP + Orthophosphate + Glutathione (R00497, EC 6.3.2.3). Catalysed by glutathione synthase: gshB (I35_2933).

Anthranilate degradation, anthranilate => catechol (module M00637, complete in this genome)
(1) Anthranilate <=> Catechol. Anthranilate + Oxygen + NADH + H+ <=> Catechol + Ammonia + CO2 + NAD+ (R00823, EC 1.14.12.1). Catalysed by anthranilate 1,2-dioxygenase large subunit: I35_4708; anthranilate 1,2-dioxygenase small subunit: I35_4709; anthranilate 1,2-dioxygenase ferredoxin component: I35_4710; anthranilate 1,2-dioxygenase ferredoxin reductase component: I35_4711. Alternatively: Anthranilate + Oxygen + NADPH + H+ <=> Catechol + Ammonia + CO2 + NADP+ (R00825, EC 1.14.12.1). Catalysed by anthranilate 1,2-dioxygenase large subunit: I35_4708; anthranilate 1,2-dioxygenase small subunit: I35_4709; anthranilate 1,2-dioxygenase ferredoxin component: I35_4710; anthranilate 1,2-dioxygenase ferredoxin reductase component: I35_4711.

Proline degradation, proline => glutamate (module M00970, complete in this genome)
(1) L-Proline <=> (S)-1-Pyrroline-5-carboxylate. L-Proline + Quinone <=> (S)-1-Pyrroline-5-carboxylate + Hydroquinone (R01253, EC 1.5.5.2). Catalysed by RHH-type transcriptional regulator, proline utilization regulon repressor / proline dehydrogenase / delta 1-pyrroline-5-carboxylate dehydrogenase: putA (I35_0044).
(2) (S)-1-Pyrroline-5-carboxylate <=> L-Glutamate 5-semialdehyde. L-Glutamate 5-semialdehyde <=> (S)-1-Pyrroline-5-carboxylate + H2O (R03314). Non-enzymatic.
(3) L-Glutamate 5-semialdehyde <=> L-Glutamate. L-Glutamate 5-semialdehyde + NADP+ + H2O <=> L-Glutamate + NADPH + H+ (R13148, EC 1.2.1.88). Catalysed by RHH-type transcriptional regulator, proline utilization regulon repressor / proline dehydrogenase / delta 1-pyrroline-5-carboxylate dehydrogenase: putA.

UDP-ManNAcA biosynthesis, UDP-GlcNAc => UDP-ManNAcA (module M01014, complete in this genome)
(1) UDP-N-acetyl-alpha-D-glucosamine <=> UDP-N-acetyl-D-mannosamine (R00420, EC 5.1.3.14). Catalysed by UDP-N-acetylglucosamine 2-epimerase (non-hydrolysing): I35_0738, wecB (I35_1223), I35_4282.
(2) UDP-N-acetyl-D-mannosamine <=> UDP-N-acetyl-D-mannosaminouronate. UDP-N-acetyl-D-mannosamine + 2 NAD+ + H2O <=> UDP-N-acetyl-D-mannosaminouronate + 2 NADH + 2 H+ (R03317, EC 1.1.1.336). Catalysed by UDP-N-acetyl-D-mannosaminuronic acid dehydrogenase: I35_4283.

Catechol meta-cleavage, catechol => acetyl-CoA / 4-methylcatechol => propanoyl-CoA (module M00569, partly present)
(1) Catechol <=> 2-Hydroxymuconate semialdehyde. Reaction R00816. No gene is listed for this step.
(2) 2-Hydroxymuconate semialdehyde <=> 2-Hydroxymuconate. 2-Hydroxymuconate semialdehyde + NAD+ + H2O <=> 2-Hydroxymuconate + NADH + H+ (R02762, EC 1.2.1.85). Catalysed by aminomuconate-semialdehyde/2-hydroxymuconate-6-semialdehyde dehydrogenase: nbaE (I35_6014).
(3) 2-Hydroxymuconate <=> gamma-Oxalocrotonate (R03966, EC 5.3.2.6). Catalysed by 4-oxalocrotonate tautomerase: I35_4542, I35_4800, small molecule metabolism (I35_5700), I35_7182.
(4) gamma-Oxalocrotonate <=> 2-Hydroxy-2,4-pentadienoate. gamma-Oxalocrotonate <=> 2-Hydroxy-2,4-pentadienoate + CO2 (R02602, EC 4.1.1.77). Catalysed by 2-oxo-3-hexenedioate decarboxylase: I35_6005.
(5) 2-Hydroxy-2,4-pentadienoate <=> 4-Hydroxy-2-oxopentanoate. 2-Hydroxy-2,4-pentadienoate + H2O <=> 4-Hydroxy-2-oxopentanoate (R02601, EC 4.2.1.80). Catalysed by 2-keto-4-pentenoate hydratase: mhpD (I35_6006); 2-oxopent-4-enoate/cis-2-oxohex-4-enoate hydratase: I35_5473.
(6) 4-Hydroxy-2-oxopentanoate <=> Pyruvate + Acetaldehyde. Acetaldehyde + Pyruvate <=> 4-Hydroxy-2-oxopentanoate (R00750, EC 4.1.3.39). Catalysed by 4-hydroxy 2-oxovalerate aldolase: I35_6003; 4-hydroxy-2-oxovalerate/4-hydroxy-2-oxohexanoate aldolase: bphI (I35_5475).
(7) Acetaldehyde <=> Acetyl-CoA. Acetaldehyde + CoA + NAD+ <=> Acetyl-CoA + NADH + H+ (R00228, EC 1.2.1.10). Catalysed by acetaldehyde dehydrogenase: I35_6004; acetaldehyde/propanal dehydrogenase: mhpF (I35_5474).
(8) New starting compound: 4-Methylcatechol <=> 2-Hydroxy-5-methyl-cis,cis-muconic semialdehyde. Reaction R05295. No gene is listed for this step.
(9) 2-Hydroxy-5-methyl-cis,cis-muconic semialdehyde <=> 2-Hydroxy-5-methyl-cis,cis-muconate. 2-Hydroxy-5-methyl-cis,cis-muconic semialdehyde + NAD+ + H2O <=> 2-Hydroxy-5-methyl-cis,cis-muconate + NADH + H+ (R05353, EC 1.2.1.85). Catalysed by aminomuconate-semialdehyde/2-hydroxymuconate-6-semialdehyde dehydrogenase: nbaE.
(10) 2-Hydroxy-5-methyl-cis,cis-muconate <=> 2-Oxo-5-methyl-cis-muconate (R05389, EC 5.3.2.6). Catalysed by 4-oxalocrotonate tautomerase: I35_4542, I35_4800, small molecule metabolism, I35_7182.
(11) 2-Oxo-5-methyl-cis-muconate <=> 2-Hydroxy-cis-hex-2,4-dienoate. 2-Oxo-5-methyl-cis-muconate <=> 2-Hydroxy-cis-hex-2,4-dienoate + CO2 (R05374, EC 4.1.1.77). Catalysed by 2-oxo-3-hexenedioate decarboxylase: I35_6005.
(12) 2-Hydroxy-cis-hex-2,4-dienoate <=> 4-Hydroxy-2-oxohexanoic acid. 2-Hydroxy-cis-hex-2,4-dienoate + H2O <=> 4-Hydroxy-2-oxohexanoic acid (R05864, EC 4.2.1.132). Catalysed by 2-oxopent-4-enoate/cis-2-oxohex-4-enoate hydratase: I35_5473.
(13) 4-Hydroxy-2-oxohexanoic acid <=> Pyruvate + Propanal. Propanal + Pyruvate <=> 4-Hydroxy-2-oxohexanoic acid (R05298, EC 4.1.3.43). Catalysed by 4-hydroxy-2-oxovalerate/4-hydroxy-2-oxohexanoate aldolase: bphI.
(14) Propanal <=> Propanoyl-CoA. Propanal + NAD+ + CoA <=> Propanoyl-CoA + NADH + H+ (R09097, EC 1.2.1.87). Catalysed by acetaldehyde/propanal dehydrogenase: mhpF.

Cobalamin biosynthesis, anaerobic, uroporphyrinogen III => sirohydrochlorin => cobyrinate a,c-diamide (module M00924, partly present)
(1) Uroporphyrinogen III <=> Precorrin 2. 2 S-Adenosyl-L-methionine + Uroporphyrinogen III <=> 2 S-Adenosyl-L-homocysteine + Precorrin 2 (R03194, EC 2.1.1.107). Catalysed by uroporphyrin-III C-methyltransferase: cobA (I35_1619), I35_2540, I35_5550; uroporphyrinogen III methyltransferase / synthase: I35_2490.
(2) Precorrin 2 <=> Sirohydrochlorin. Reaction R03947. No gene is listed for this step.
(3) Sirohydrochlorin <=> Cobalt-sirohydrochlorin. Sirohydrochlorin + Cobalt ion <=> Cobalt-sirohydrochlorin + 2 H+ (R05807, EC 4.99.1.3). Catalysed by sirohydrochlorin cobaltochelatase: I35_2539.
(4) Cobalt-sirohydrochlorin <=> Cobalt-factor III. Cobalt-sirohydrochlorin + S-Adenosyl-L-methionine <=> Cobalt-factor III + S-Adenosyl-L-homocysteine (R05808, EC 2.1.1.151). Catalysed by precorrin-2/cobalt-factor-2 C20-methyltransferase: cobI (I35_1637).
(5) Cobalt-factor III <=> Cobalt-precorrin 4. S-Adenosyl-L-methionine + Cobalt-factor III + Reduced acceptor <=> S-Adenosyl-L-homocysteine + Cobalt-precorrin 4 + Acceptor (R11580, EC 2.1.1.272). Catalysed by cobalt-precorrin 5A hydrolase / cobalt-factor III methyltransferase / precorrin-3B C17-methyltransferase: cobJ (I35_1636).
(6) Cobalt-precorrin 4 <=> Cobalt-precorrin 5A. Cobalt-precorrin 4 + S-Adenosyl-L-methionine <=> Cobalt-precorrin 5A + S-Adenosyl-L-homocysteine (R05810, EC 2.1.1.271). Catalysed by precorrin-4/cobalt-precorrin-4 C11-methyltransferase: cobM (I35_1643).
(7) Cobalt-precorrin 5A <=> Cobalt-precorrin 5B. Cobalt-precorrin 5A + H2O <=> Cobalt-precorrin 5B + Acetaldehyde (R07772, EC 3.7.1.12). Catalysed by cobalt-precorrin 5A hydrolase: I35_1618; cobalt-precorrin 5A hydrolase / cobalt-factor III methyltransferase / precorrin-3B C17-methyltransferase: cobJ.
(8) Cobalt-precorrin 5B <=> Cobalt-precorrin 6. Cobalt-precorrin 5B + S-Adenosyl-L-methionine <=> Cobalt-precorrin 6 + S-Adenosyl-L-homocysteine (R07773, EC 2.1.1.195). Catalysed by cobalt-precorrin-5B (C1)-methyltransferase: cbiD (I35_1641).
(9) Cobalt-precorrin 6 <=> Cobalt-dihydro-precorrin 6. Cobalt-precorrin 6 + NADH + H+ <=> Cobalt-dihydro-precorrin 6 + NAD+ (R05812, EC 1.3.1.106). Catalysed by precorrin-6A/cobalt-precorrin-6A reductase: cobK (I35_1642).
(10) Cobalt-dihydro-precorrin 6 <=> Cobalt-precorrin 7. Cobalt-dihydro-precorrin 6 + S-Adenosyl-L-methionine <=> Cobalt-precorrin 7 + S-Adenosyl-L-homocysteine + CO2 (R07774, EC 2.1.1.196). Catalysed by precorrin-6B C5,15-methyltransferase / cobalt-precorrin-6B C5,C15-methyltransferase: cobL (I35_1640).
(11) Cobalt-precorrin 7 <=> Cobalt-precorrin 8. Cobalt-precorrin 7 + S-Adenosyl-L-methionine <=> Cobalt-precorrin 8 + S-Adenosyl-L-homocysteine (R07775, EC 2.1.1.289). Catalysed by precorrin-6B C5,15-methyltransferase / cobalt-precorrin-6B C5,C15-methyltransferase: cobL.
(12) Cobalt-precorrin 8 <=> Cobyrinate (R05814, EC 5.4.99.60). Catalysed by precorrin-8X/cobalt-precorrin-8 methylmutase: cobH (I35_1638).
(13) Cobyrinate <=> Cob(II)yrinate a,c diamide. Cobyrinate + 2 L-Glutamine + 2 ATP + 2 H2O <=> Cob(II)yrinate a,c diamide + 2 L-Glutamate + 2 ADP + 2 Orthophosphate (R05815, EC 6.3.5.11). Catalysed by cobyrinic acid a,c-diamide synthase: cobB (I35_1616).

Cobalamin biosynthesis, aerobic, uroporphyrinogen III => precorrin 2 => cobyrinate a,c-diamide (module M00925, partly present)
(1) Uroporphyrinogen III <=> Precorrin 2. Reaction R03194 (cobA, I35_2540, I35_5550, I35_2490), as in step 1 of module M00924.
(2) Precorrin 2 <=> Precorrin 3A. S-Adenosyl-L-methionine + Precorrin 2 <=> S-Adenosyl-L-homocysteine + Precorrin 3A + H+ (R03948, EC 2.1.1.130). Catalysed by precorrin-2/cobalt-factor-2 C20-methyltransferase: cobI.
(3) Precorrin 3A <=> Precorrin 3B. Precorrin 3A + Oxygen + NADH + H+ <=> Precorrin 3B + NAD+ + H2O (R05217, EC 1.14.13.83). Catalysed by precorrin-3B synthase: I35_1639.
(4) Precorrin 3B <=> Precorrin 4. S-Adenosyl-L-methionine + Precorrin 3B <=> S-Adenosyl-L-homocysteine + Precorrin 4 (R05180, EC 2.1.1.131). Catalysed by cobalt-precorrin 5A hydrolase / cobalt-factor III methyltransferase / precorrin-3B C17-methyltransferase: cobJ.
(5) Precorrin 4 <=> Precorrin 5. S-Adenosyl-L-methionine + Precorrin 4 <=> S-Adenosyl-L-homocysteine + Precorrin 5 (R05181, EC 2.1.1.133). Catalysed by precorrin-4/cobalt-precorrin-4 C11-methyltransferase: cobM.
(6) Precorrin 5 <=> Precorrin 6X. Reaction R05219. No gene is listed for this step.
(7) Precorrin 6X <=> Precorrin 6Y. Precorrin 6Y + NADP+ <=> Precorrin 6X + NADPH + H+ (R05150, EC 1.3.1.54). Catalysed by precorrin-6A/cobalt-precorrin-6A reductase: cobK.
(8) Precorrin 6Y <=> Precorrin 8X. 2 S-Adenosyl-L-methionine + Precorrin 6Y <=> 2 S-Adenosyl-L-homocysteine + Precorrin 8X + CO2 (R05149, EC 2.1.1.132). Catalysed by precorrin-6B C5,15-methyltransferase / cobalt-precorrin-6B C5,C15-methyltransferase: cobL.
(9) Precorrin 8X <=> Hydrogenobyrinate (R05177, EC 5.4.99.61). Catalysed by precorrin-8X/cobalt-precorrin-8 methylmutase: cobH.
(10) Hydrogenobyrinate <=> Hydrogenobyrinate a,c diamide. Hydrogenobyrinate + 2 L-Glutamine + 2 ATP + 2 H2O <=> Hydrogenobyrinate a,c diamide + 2 Orthophosphate + 2 L-Glutamate + 2 ADP (R05224, EC 6.3.5.9). Catalysed by cobyrinic acid a,c-diamide synthase: cobB.
(11) Hydrogenobyrinate a,c diamide <=> Cob(II)yrinate a,c diamide. Hydrogenobyrinate a,c diamide + Cobalt ion + ATP + H2O <=> Cob(II)yrinate a,c diamide + Orthophosphate + ADP + H+ (R05227, EC 6.6.1.2). Catalysed by cobaltochelatase CobN: cobN (I35_1623); cobaltochelatase CobS: cobS (I35_5025); cobaltochelatase CobT: I35_5026.

KDO2-lipid A biosynthesis, Raetz pathway, LpxL-LpxM type (module M00060, partly present)
(1) UDP-N-acetyl-alpha-D-glucosamine <=> UDP-3-O-(3-hydroxytetradecanoyl)-N-acetylglucosamine. (3R)-3-Hydroxytetradecanoyl-[acyl-carrier protein] + UDP-N-acetyl-alpha-D-glucosamine <=> Acyl-carrier protein + UDP-3-O-(3-hydroxytetradecanoyl)-N-acetylglucosamine (R04567, EC 2.3.1.129). Catalysed by UDP-N-acetylglucosamine acyltransferase: lpxA (I35_2005).
(2) UDP-3-O-(3-hydroxytetradecanoyl)-N-acetylglucosamine <=> UDP-3-O-(3-hydroxytetradecanoyl)-D-glucosamine. UDP-3-O-(3-hydroxytetradecanoyl)-N-acetylglucosamine + H2O <=> UDP-3-O-(3-hydroxytetradecanoyl)-D-glucosamine + Acetate (R04587, EC 3.5.1.108). Catalysed by UDP-3-O-[3-hydroxymyristoyl] N-acetylglucosamine deacetylase: lpxC (I35_0420), wcbS (I35_0637).
(3) UDP-3-O-(3-hydroxytetradecanoyl)-D-glucosamine <=> UDP-2,3-bis(3-hydroxytetradecanoyl)glucosamine. UDP-3-O-(3-hydroxytetradecanoyl)-D-glucosamine + (3R)-3-Hydroxytetradecanoyl-[acyl-carrier protein] <=> UDP-2,3-bis(3-hydroxytetradecanoyl)glucosamine + Acyl-carrier protein (R04550, EC 2.3.1.191). Catalysed by UDP-3-O-[3-hydroxymyristoyl] glucosamine N-acyltransferase: lpxD (I35_2007).
(4) UDP-2,3-bis(3-hydroxytetradecanoyl)glucosamine <=> Lipid X. UDP-2,3-bis(3-hydroxytetradecanoyl)glucosamine + H2O <=> UMP + Lipid X (R04549, EC 3.6.1.54). Catalysed by UDP-2,3-diacylglucosamine hydrolase: I35_2082.
(5) UDP-2,3-bis(3-hydroxytetradecanoyl)glucosamine + Lipid X <=> Lipid A disaccharide. UDP-2,3-bis(3-hydroxytetradecanoyl)glucosamine + Lipid X <=> UDP + Lipid A disaccharide (R04606, EC 2.4.1.182). Catalysed by lipid-A-disaccharide synthase: lpxB (I35_2004).
(6) Lipid A disaccharide <=> 2,3,2'3'-Tetrakis(3-hydroxytetradecanoyl)-D-glucosaminyl-1,6-beta-D-glucosamine 1,4'-bisphosphate. ATP + Lipid A disaccharide <=> ADP + 2,3,2'3'-Tetrakis(3-hydroxytetradecanoyl)-D-glucosaminyl-1,6-beta-D-glucosamine 1,4'-bisphosphate (R04657, EC 2.7.1.130). Catalysed by tetraacyldisaccharide 4'-kinase: I35_2616.
(7) 2,3,2'3'-Tetrakis(3-hydroxytetradecanoyl)-D-glucosaminyl-1,6-beta-D-glucosamine 1,4'-bisphosphate <=> 3-Deoxy-D-manno-octulosonyl-lipid IV(A). 2,3,2'3'-Tetrakis(3-hydroxytetradecanoyl)-D-glucosaminyl-1,6-beta-D-glucosamine 1,4'-bisphosphate + CMP-3-deoxy-D-manno-octulosonate <=> 3-Deoxy-D-manno-octulosonyl-lipid IV(A) + CMP (R04658, EC 2.4.99.12). Catalysed by 3-deoxy-D-manno-octulosonic-acid transferase: waaA (I35_0763).
(8) 3-Deoxy-D-manno-octulosonyl-lipid IV(A) <=> KDO2-lipid IVA. 3-Deoxy-D-manno-octulosonyl-lipid IV(A) + CMP-3-deoxy-D-manno-octulosonate <=> KDO2-lipid IVA + CMP (R05074, EC 2.4.99.13). Catalysed by 3-deoxy-D-manno-octulosonic-acid transferase: waaA.
(9) KDO2-lipid IVA <=> Lauroyl-KDO2-lipid IV(A). Dodecanoyl-[acyl-carrier protein] + KDO2-lipid IVA <=> Lauroyl-KDO2-lipid IV(A) + Acyl-carrier protein (R05146, EC 2.3.1.241). Catalysed by Kdo2-lipid IVA lauroyltransferase/acyltransferase: I35_3158.
(10) Lauroyl-KDO2-lipid IV(A) <=> KDO2-lipid A. Reaction R05075. No gene is listed for this step.

Methionine biosynthesis, aspartate => homoserine => methionine (module M00017, partly present)
(1) L-Aspartate <=> 4-Phospho-L-aspartate. Reaction R00480 (ask), as in step 1 of module M00016.
(2) 4-Phospho-L-aspartate <=> L-Aspartate 4-semialdehyde. Reaction R02291 (asd), as in step 2 of module M00016.
(3) L-Aspartate 4-semialdehyde <=> L-Homoserine. Reaction R01773 (hom), as in step 3 of module M00018. Alternatively: Reaction R01775 (hom), as in step 3 of module M00018.
(4) L-Homoserine <=> O-Succinyl-L-homoserine. Succinyl-CoA + L-Homoserine <=> CoA + O-Succinyl-L-homoserine (R01777, EC 2.3.1.46). Catalysed by homoserine O-acetyltransferase/O-succinyltransferase: metX (I35_3172).
(5) O-Succinyl-L-homoserine <=> L-Cystathionine. Reaction R03260. No gene is listed for this step.
(6) From the product of step 3: L-Homoserine <=> O-Phospho-L-homoserine. Reaction R01771 (I35_4812), as in step 4 of module M00018.
(7) O-Phospho-L-homoserine <=> L-Cystathionine. Reaction R13363. No gene is listed for this step.
(8) L-Cystathionine <=> L-Homocysteine. L-Cystathionine + H2O <=> L-Homocysteine + Ammonia + Pyruvate (R01286, EC 4.4.1.13). Catalysed by cysteine-S-conjugate beta-lyase: I35_1770, I35_5916.
(9) L-Homocysteine <=> L-Methionine. 5-Methyltetrahydrofolate + L-Homocysteine <=> Tetrahydrofolate + L-Methionine (R00946, EC 2.1.1.13). Catalysed by 5-methyltetrahydrofolate--homocysteine methyltransferase: metH2 (I35_2982), metH1 (I35_2983). Alternatively: 5-Methyltetrahydropteroyltri-L-glutamate + L-Homocysteine <=> Tetrahydropteroyltri-L-glutamate + L-Methionine (R04405, EC 2.1.1.14). Catalysed by 5-methyltetrahydropteroyltriglutamate--homocysteine methyltransferase: metE (I35_6384).

Reductive citrate cycle (Arnon-Buchanan cycle) (module M00173, partly present)
(1) Acetyl-CoA <=> Pyruvate. Reaction R01196 or R10866. No gene is listed for this step.
(2) Pyruvate <=> Phosphoenolpyruvate. ATP + Pyruvate + H2O <=> AMP + Phosphoenolpyruvate + Orthophosphate (R00199, EC 2.7.9.2). Catalysed by pyruvate, water dikinase: ppsA (I35_2000).
(3) Phosphoenolpyruvate <=> Oxaloacetate. Orthophosphate + Oxaloacetate <=> H2O + Phosphoenolpyruvate + CO2 (R00345, EC 4.1.1.31). Catalysed by phosphoenolpyruvate carboxylase: I35_2492.
(4) Oxaloacetate <=> (S)-Malate. Reaction R00342 (mdh), as in step 10 of module M00009.
(5) (S)-Malate <=> Fumarate. Reaction R01082 (I35_2213, fumC), as in step 9 of module M00009.
(6) Fumarate <=> Succinate. Reaction R02164 (sdhA, sdhB, I35_7556, I35_4887, I35_4888), as in step 8 of module M00009.
(7) Succinate <=> Succinyl-CoA. Reaction R00405 (sucD, sucC), as in step 7 of module M00009.
(8) Succinyl-CoA <=> 2-Oxoglutarate. Reaction R01197. No gene is listed for this step.
(9) 2-Oxoglutarate <=> Isocitrate. Reaction R00267 (Isocitrate dehydrogenase [NADP], I35_2596), as in step 3 of module M00009.
(10) Isocitrate <=> cis-Aconitate. Reaction R01900 (acnA, acnB), as in step 2 of module M00009.
(11) cis-Aconitate <=> Citrate. Reaction R01325 (acnA, acnB), as in step 2 of module M00009.
(12) Citrate <=> (3S)-Citryl-CoA. Reaction R01322. No gene is listed for this step.
(13) (3S)-Citryl-CoA <=> Oxaloacetate + Acetyl-CoA. Reaction R00354. No gene is listed for this step.

C5 isoprenoid biosynthesis, non-mevalonate pathway (module M00096, partly present)
(1) D-Glyceraldehyde 3-phosphate + Pyruvate <=> 1-Deoxy-D-xylulose 5-phosphate. Pyruvate + D-Glyceraldehyde 3-phosphate <=> 1-Deoxy-D-xylulose 5-phosphate + CO2 (R05636, EC 2.2.1.7). Catalysed by 1-deoxy-D-xylulose-5-phosphate synthase: dxs (I35_4829).
(2) 1-Deoxy-D-xylulose 5-phosphate <=> 2-C-Methyl-D-erythritol 4-phosphate. 2-C-Methyl-D-erythritol 4-phosphate + NADP+ <=> 1-Deoxy-D-xylulose 5-phosphate + NADPH + H+ (R05688, EC 1.1.1.267). Catalysed by 1-deoxy-D-xylulose-5-phosphate reductoisomerase: dxr (I35_2011).
(3) 2-C-Methyl-D-erythritol 4-phosphate <=> 4-(Cytidine 5'-diphospho)-2-C-methyl-D-erythritol. 2-C-Methyl-D-erythritol 4-phosphate + CTP <=> 4-(Cytidine 5'-diphospho)-2-C-methyl-D-erythritol + Diphosphate (R05633, EC 2.7.7.60). Catalysed by 2-C-methyl-D-erythritol 4-phosphate cytidylyltransferase: ispD (I35_1939).
(4) 4-(Cytidine 5'-diphospho)-2-C-methyl-D-erythritol <=> 2-Phospho-4-(cytidine 5'-diphospho)-2-C-methyl-D-erythritol. 4-(Cytidine 5'-diphospho)-2-C-methyl-D-erythritol + ATP <=> 2-Phospho-4-(cytidine 5'-diphospho)-2-C-methyl-D-erythritol + ADP (R05634, EC 2.7.1.148). Catalysed by 4-diphosphocytidyl-2-C-methyl-D-erythritol kinase: I35_2868.
(5) 2-Phospho-4-(cytidine 5'-diphospho)-2-C-methyl-D-erythritol <=> 2-C-Methyl-D-erythritol 2,4-cyclodiphosphate. 2-Phospho-4-(cytidine 5'-diphospho)-2-C-methyl-D-erythritol <=> 2-C-Methyl-D-erythritol 2,4-cyclodiphosphate + CMP (R05637, EC 4.6.1.12). Catalysed by 2-C-methyl-D-erythritol 2,4-cyclodiphosphate synthase: ispF (I35_1938).
(6) 2-C-Methyl-D-erythritol 2,4-cyclodiphosphate <=> 1-Hydroxy-2-methyl-2-butenyl 4-diphosphate. 2-C-Methyl-D-erythritol 2,4-cyclodiphosphate + 2 Reduced ferredoxin <=> 1-Hydroxy-2-methyl-2-butenyl 4-diphosphate + H2O + 2 Oxidized ferredoxin (R08689, EC 1.17.7.1). Catalysed by (E)-4-hydroxy-3-methylbut-2-enyl-diphosphate synthase: ispG (I35_1803). Alternatively: 1-Hydroxy-2-methyl-2-butenyl 4-diphosphate + H2O + Oxidized flavodoxin <=> 2-C-Methyl-D-erythritol 2,4-cyclodiphosphate + Reduced flavodoxin (R10859, EC 1.17.7.3). Catalysed by (E)-4-hydroxy-3-methylbut-2-enyl-diphosphate synthase: ispG.
(7) 1-Hydroxy-2-methyl-2-butenyl 4-diphosphate <=> Isopentenyl diphosphate. 1-Hydroxy-2-methyl-2-butenyl 4-diphosphate + 2 Reduced ferredoxin + 2 H+ <=> Isopentenyl diphosphate + 2 Oxidized ferredoxin + H2O (R05884, EC 1.17.7.4). Catalysed by 4-hydroxy-3-methylbut-2-en-1-yl diphosphate reductase: ispH (I35_2570).
(8) Isopentenyl diphosphate <=> Dimethylallyl diphosphate. Reaction R01123. No gene is listed for this step.

NAD biosynthesis, tryptophan => quinolinate => NAD (module M00912, partly present)
(1) L-Tryptophan <=> L-Formylkynurenine. L-Tryptophan + Oxygen <=> L-Formylkynurenine (R00678, EC 1.13.11.11). Catalysed by tryptophan 2,3-dioxygenase: I35_2649.
(2) L-Formylkynurenine <=> L-Kynurenine. L-Formylkynurenine + H2O <=> Formate + L-Kynurenine (R01959, EC 3.5.1.9). Catalysed by arylformamidase: I35_1665; arylformamidase: I35_2647.
(3) L-Kynurenine <=> 3-Hydroxy-L-kynurenine. Reaction R01960. No gene is listed for this step.
(4) 3-Hydroxy-L-kynurenine <=> 3-Hydroxyanthranilate. 3-Hydroxy-L-kynurenine + H2O <=> 3-Hydroxyanthranilate + L-Alanine (R02668, EC 3.7.1.3). Catalysed by kynureninase: I35_2648.
(5) 3-Hydroxyanthranilate <=> 2-Amino-3-carboxymuconate semialdehyde. 3-Hydroxyanthranilate + Oxygen <=> 2-Amino-3-carboxymuconate semialdehyde (R02665, EC 1.13.11.6). Catalysed by 3-hydroxyanthranilate 3,4-dioxygenase: nbaC (I35_6012).
(6) 2-Amino-3-carboxymuconate semialdehyde <=> Quinolinate. Quinolinate + H2O <=> 2-Amino-3-carboxymuconate semialdehyde (R04293). Non-enzymatic.
(7) Quinolinate <=> Nicotinate D-ribonucleotide. Reaction R03348 (nadC), as in step 3 of module M00115.
(8) Nicotinate D-ribonucleotide <=> Deamino-NAD+. Reaction R03005 (I35_2318, I35_5921), as in step 4 of module M00115.
(9) Deamino-NAD+ <=> NAD+. Reaction R00189 (nadE), as in step 5 of module M00115. Alternatively: Reaction R00257 (I35_2478), as in step 5 of module M00115.

Pimeloyl-ACP biosynthesis, BioC-BioH pathway, malonyl-ACP => pimeloyl-ACP (module M00572, partly present)
(1) Malonyl-[acyl-carrier protein] <=> Malonyl-[acp] methyl ester. S-Adenosyl-L-methionine + Malonyl-[acyl-carrier protein] <=> S-Adenosyl-L-homocysteine + Malonyl-[acp] methyl ester (R09543, EC 2.1.1.197). Catalysed by malonyl-CoA O-methyltransferase: I35_2919.
(2) Malonyl-[acp] methyl ester <=> 3-Ketoglutaryl-[acp] methyl ester. Malonyl-[acp] methyl ester + Malonyl-[acyl-carrier protein] <=> 3-Ketoglutaryl-[acp] methyl ester + CO2 + Acyl-carrier protein (R10115, EC 2.3.1.179, 2.3.1.41). Catalysed by 3-oxoacyl-[acyl-carrier-protein] synthase I: I35_2833; 3-oxoacyl-[acyl-carrier-protein] synthase II: fabF, I35_7434.
(3) 3-Ketoglutaryl-[acp] methyl ester <=> 3-Hydroxyglutaryl-[acp] methyl ester. 3-Ketoglutaryl-[acp] methyl ester + NADPH + H+ <=> 3-Hydroxyglutaryl-[acp] methyl ester + NADP+ (R10116, EC 1.1.1.100). Catalysed by 3-oxoacyl-[acyl-carrier protein] reductase: fabG, I35_1323, I35_2312, I35_2453, I35_2549, I35_2825, I35_4463, I35_4536, I35_5486, I35_5833, I35_6475, I35_7164.
(4) 3-Hydroxyglutaryl-[acp] methyl ester <=> Enoylglutaryl-[acp] methyl ester. 3-Hydroxyglutaryl-[acp] methyl ester <=> Enoylglutaryl-[acp] methyl ester + H2O (R10117, EC 4.2.1.59). Catalysed by 3-hydroxyacyl-[acyl-carrier-protein] dehydratase: fabZ, I35_7438.
(5) Enoylglutaryl-[acp] methyl ester <=> Glutaryl-[acp] methyl ester. Reaction R10118. No gene is listed for this step.
(6) Glutaryl-[acp] methyl ester <=> 3-Ketopimeloyl-[acp] methyl ester. Glutaryl-[acp] methyl ester + Malonyl-[acyl-carrier protein] <=> 3-Ketopimeloyl-[acp] methyl ester + CO2 + Acyl-carrier protein (R10119, EC 2.3.1.179, 2.3.1.41). Catalysed by 3-oxoacyl-[acyl-carrier-protein] synthase I: I35_2833; 3-oxoacyl-[acyl-carrier-protein] synthase II: fabF, I35_7434.
(7) 3-Ketopimeloyl-[acp] methyl ester <=> 3-Hydroxypimeloyl-[acp] methyl ester. 3-Ketopimeloyl-[acp] methyl ester + NADPH + H+ <=> 3-Hydroxypimeloyl-[acp] methyl ester + NADP+ (R10120, EC 1.1.1.100). Catalysed by 3-oxoacyl-[acyl-carrier protein] reductase: fabG, I35_1323, I35_2312, I35_2453, I35_2549, I35_2825, I35_4463, I35_4536, I35_5486, I35_5833, I35_6475, I35_7164.
(8) 3-Hydroxypimeloyl-[acp] methyl ester <=> Enoylpimeloyl-[acp] methyl ester. 3-Hydroxypimeloyl-[acp] methyl ester <=> Enoylpimeloyl-[acp] methyl ester + H2O (R10121, EC 4.2.1.59). Catalysed by 3-hydroxyacyl-[acyl-carrier-protein] dehydratase: fabZ, I35_7438.
(9) Enoylpimeloyl-[acp] methyl ester <=> Pimeloyl-[acyl-carrier protein] methyl ester. Reaction R10122. No gene is listed for this step.
(10) Pimeloyl-[acyl-carrier protein] methyl ester <=> Pimeloyl-[acyl-carrier protein]. Reaction R09725. No gene is listed for this step.

Phenylacetate degradation, phenylaxetate => acetyl-CoA/succinyl-CoA (module M00878, partly present)
(1) Phenylacetic acid <=> Phenylacetyl-CoA. ATP + Phenylacetic acid + CoA <=> AMP + Diphosphate + Phenylacetyl-CoA (R02539, EC 6.2.1.30). Catalysed by phenylacetate-CoA ligase: paaK (I35_0394), paaK2 (I35_5581).
(2) Phenylacetyl-CoA <=> 2-(1,2-Epoxy-1,2-dihydrophenyl)acetyl-CoA. Phenylacetyl-CoA + Oxygen + NADPH + H+ <=> 2-(1,2-Epoxy-1,2-dihydrophenyl)acetyl-CoA + H2O + NADP+ (R09838, EC 1.14.13.149). Catalysed by ring-1,2-phenylacetyl-CoA epoxidase subunit PaaA: paaG (I35_0207); ring-1,2-phenylacetyl-CoA epoxidase subunit PaaB: paaH (I35_0206); ring-1,2-phenylacetyl-CoA epoxidase subunit PaaC: paaI (I35_0205); ring-1,2-phenylacetyl-CoA epoxidase subunit PaaD: paaJ (I35_0204); ring-1,2-phenylacetyl-CoA epoxidase subunit PaaE: paaK (I35_0203).
(3) 2-(1,2-Epoxy-1,2-dihydrophenyl)acetyl-CoA <=> 2-Oxepin-2(3H)-ylideneacetyl-CoA (R09837, EC 5.3.3.18). Catalysed by 2-(1,2-epoxy-1,2-dihydrophenyl)acetyl-CoA isomerase: paaG (I35_0396).
(4) 2-Oxepin-2(3H)-ylideneacetyl-CoA <=> 3-Oxo-5,6-dehydrosuberyl-CoA semialdehyde. Reaction R09836. No gene is listed for this step.
(5) 3-Oxo-5,6-dehydrosuberyl-CoA semialdehyde <=> 3-Oxo-5,6-dehydrosuberyl-CoA. Reaction R09820. No gene is listed for this step.
(6) 3-Oxo-5,6-dehydrosuberyl-CoA <=> 5-Carboxy-2-pentenoyl-CoA. 3-Oxo-5,6-dehydrosuberyl-CoA + CoA <=> 5-Carboxy-2-pentenoyl-CoA + Acetyl-CoA (R09839, EC 2.3.1.223). Catalysed by 2-(1,2-epoxy-1,2-dihydrophenyl)acetyl-CoA isomerase: paaG.
(7) 5-Carboxy-2-pentenoyl-CoA <=> (3S)-3-Hydroxyadipyl-CoA. 5-Carboxy-2-pentenoyl-CoA + H2O <=> (3S)-3-Hydroxyadipyl-CoA (R06942, EC 4.2.1.17). Catalysed by enoyl-CoA hydratase: paaF.
(8) (3S)-3-Hydroxyadipyl-CoA <=> 3-Oxoadipyl-CoA. (3S)-3-Hydroxyadipyl-CoA + NAD+ <=> 3-Oxoadipyl-CoA + NADH + H+ (R06941, EC 1.1.1.157). Catalysed by 3-hydroxybutyryl-CoA dehydrogenase: I35_4552, paaH (I35_5582), hbD (I35_7772).
(9) 3-Oxoadipyl-CoA <=> Succinyl-CoA. Succinyl-CoA + Acetyl-CoA <=> CoA + 3-Oxoadipyl-CoA (R00829, EC 2.3.1.16). Catalysed by acetyl-CoA acyltransferase: I35_1898, I35_5484, I35_5490, I35_5943, I35_2782.

Formaldehyde assimilation, serine pathway (module M00346, partly present)
(1) Glycine <=> L-Serine. Reaction R00945 (I35_0654, glyA, I35_7812, I35_7821), as in step 4 of module M00975.
(2) L-Serine <=> Hydroxypyruvate. Reaction R00588. No gene is listed for this step.
(3) Hydroxypyruvate <=> D-Glycerate. D-Glycerate + NAD+ <=> Hydroxypyruvate + NADH + H+ (R01388, EC 1.1.1.29, 1.1.1.81). Catalysed by glycerate dehydrogenase: hprA (I35_1661); glyoxylate/hydroxypyruvate/2-ketogluconate reductase: I35_0972, tkrA (I35_1718); glyoxylate/hydroxypyruvate reductase: I35_3033, I35_7403.
(4) D-Glycerate <=> 2-Phospho-D-glycerate. D-Glycerate + ATP <=> 2-Phospho-D-glycerate + ADP (R08572, EC 2.7.1.165). Catalysed by glycerate 2-kinase: I35_1920.
(5) 2-Phospho-D-glycerate <=> Phosphoenolpyruvate. Reaction R00658 (eno), as in step 2 of module M00003.
(6) Phosphoenolpyruvate <=> Oxaloacetate. Reaction R00345 (I35_2492), as in step 3 of module M00173.
(7) Oxaloacetate <=> (S)-Malate. Reaction R00342 (mdh), as in step 10 of module M00009.
(8) (S)-Malate <=> L-Malyl-CoA. Reaction R01256. No gene is listed for this step.
(9) L-Malyl-CoA <=> Glyoxylate. Reaction R00473. No gene is listed for this step.
(10) Glyoxylate <=> Glycine. Reaction R00588. No gene is listed for this step.
